One subsystem of Path2Models BMID000000140446, a genome-scale metabolic model of Anaeromyxobacter sp. (strain Fw109-5): 13 reactions and 15 genes.
The model assigns no subsystems; reactions are grouped by the KEGG pathway of their KEGG reaction, so a group may be only a fragment of its pathway. Arrows are two-way because the pipeline did not curate directions.

reaction | equation | compartment | EC | gene rule | PMID
alpha-D-Glucose 1-phosphate 1,6-phosphomutase | alpha-D-glucose 6-phosphate(2-) <=> alpha-D-glucose 1-phosphate(2-) | intracellular | 5.4.2.10, 5.4.2.2, 5.4.2.5, 5.4.2.6, 5.4.2.8 | Anae109_0166 or Anae109_1780 or MetaCyc_GHMT_1791_MONOMER | -
UTP:alpha-D-glucose-1-phosphate uridylyltransferase | H(+) + diphosphate(3-) + UDP-D-glucose(2-) <=> H(+) + UTP (3-) + alpha-D-glucose 1-phosphate(2-) | intracellular | 2.7.7.9 | Anae109_3579 or MetaCyc_GHMT_3624_MONOMER | -
UDP-glucose:alpha-D-galactose-1-phosphate uridylyltransferase | alpha-D-galactose 1-phosphate(2-) + UDP-D-glucose(2-) <=> alpha-D-glucose 1-phosphate(2-) + UDP-alpha-D-galactose | intracellular | 2.7.7.12 | Anae109_0138 or MetaCyc_GHMT_139_MONOMER | -
UDP-glucose 4-epimerase | UDP-D-glucose(2-) <=> UDP-alpha-D-galactose | intracellular | 5.1.3.2 | Anae109_1901 or Anae109_3216 or Anae109_4146 | -
UTP:alpha-D-galactose-1-phosphate uridylyltransferase | H(+) + diphosphate(3-) + UDP-alpha-D-galactose <=> H(+) + UTP (3-) + alpha-D-galactose 1-phosphate(2-) | intracellular | 2.7.7.10 | Anae109_0138 | -
UTP:D-Tagatose 6-phosphate 1-phosphotransferase | 2 H(+) + D-tagatose 1,6-bisphosphate + UDP <=> UTP (3-) + D-tagatofuranose 6-phosphate(2-) | intracellular | 2.7.1.11 | Anae109_1732 | -
ATP:D-tagatose-6-phosphate 1-phosphotransferase | H(+) + D-tagatose 1,6-bisphosphate + ADP <=> ATP + D-tagatofuranose 6-phosphate(2-) | intracellular | 2.7.1.11, 2.7.1.144, 2.7.1.145, 2.7.1.56 | Anae109_1732 | -
CTP:D-Tagatose 6-phosphate 1-phosphotransferase | 2 H(+) + D-tagatose 1,6-bisphosphate + CDP <=> CTP(3-) + D-tagatofuranose 6-phosphate(2-) | intracellular | 2.7.1.11 | Anae109_1732 | -
ITP:D-Tagatose 6-phosphate 1-phosphotransferase | 2 H(+) + D-tagatose 1,6-bisphosphate + IDP <=> ITP(3-) + D-tagatofuranose 6-phosphate(2-) | intracellular | 2.7.1.11 | Anae109_1732 | -
D-Galactose 6-phosphate ketol-isomerase | D-tagatofuranose 6-phosphate(2-) <=> D-galactose 6-phosphate | intracellular | 5.3.1.26 | MetaCyc_GHMT_2766_MONOMER | -
ATP:alpha-D-glucose 6-phosphotransferase | H(+) + alpha-D-glucose 6-phosphate(2-) + ADP <=> ATP + alpha-D-glucose | intracellular | 2.7.1.1, 2.7.1.2 | Anae109_0167 or Anae109_4035 | -
alpha-D-Glucose 6-phosphate phosphohydrolase | H2O + alpha-D-glucose 6-phosphate(2-) <=> phosphate + alpha-D-glucose | intracellular | 3.1.3.9 | Anae109_0167 or Anae109_4035 | -
Protein-N(pai)-phosphohistidine:N-Acetyl-D-galactosamine N(pai)-phosphotransferase | 2 H(+) + Protein histidine + N-acetyl-D-galactosamine 6-phosphate <=> N-acetyl-D-galactosamine + Protein N(pi)-phospho-L-histidine | intracellular | 2.7.1.69 | Anae109_0154 | -

Subsystem: Galactose metabolism